Sphingolipid metabolism - Streptococcus mutans GS-5 (serotype c)
KEGG pathway smut00600
Organism: Streptococcus mutans GS-5 (serotype c) (Prokaryotes > Bacteria > Bacilli > Streptococcus)
Genes are placed on KEGG's reference pathway by orthology. The organism may not use every step.
Class: Metabolism > Lipid metabolism

[Reactions]
- Digalactosylceramide => Galactosylceramide. Digalactosylceramide + H2O <=> Galactosylceramide + D-Galactose (R04019, EC 3.2.1.22). Catalysed by alpha-galactosidase: SMUGS5_03905.
- alpha-D-Galactosyl-(1->4)-beta-D-galactosyl-(1->4)-beta-D-glucosyl-(1<->1)-ceramide => Lactosylceramide. alpha-D-Galactosyl-(1->4)-beta-D-galactosyl-(1->4)-beta-D-glucosyl-(1<->1)-ceramide + H2O <=> D-Galactose + Lactosylceramide (R03618, EC 3.2.1.22). Catalysed by alpha-galactosidase: SMUGS5_03905.
